Valine, leucine and isoleucine biosynthesis in Bifidobacterium pseudolongum
Subsystem of Bifidobacterium_pseudolongum (ChildrenGutMicrobialGEMs), a genome-scale metabolic model of Bifidobacterium pseudolongum. It holds 9 reactions.

1. 3-Carboxy-3-hydroxy-4-methylpentanoate 3-methyl-2-oxobutanoate-lyase (rxn00902), EC 2.3.3.13
   Acetyl-CoA + H2O + 3-Methyl-2-oxobutanoate => H+ + CoA + 2-Isopropylmalate  (cyrosol)

2. 2-Isopropylmalate hydro-lyase (rxn02789), EC 4.2.1.33
   2-Isopropylmalate <=> H2O + 2-Isopropylmaleate  (cyrosol)

3. 3-Isopropylmalate hydro-lyase (rxn02811), EC 4.2.1.33
   3-Isopropylmalate <=> H2O + 2-Isopropylmaleate  (cyrosol)

4. 2 3 Dihydroxy 3 methylpentanoate hydro lyase (rxn03437), EC 4.2.1.9
   2,3-Dihydroxy-3-methylvalerate => H2O + 3MOP  (cyrosol)

5. 3-Isopropylmalate:NAD+ oxidoreductase (rxn03062), EC 1.1.1.85
   NAD + 3-Isopropylmalate <=> H+ + NADH + 2-isopropyl-3-oxosuccinate  (cyrosol)

6. 2-Oxo-4-methyl-3-carboxypentanoate decarboxylation (rxn01208)
   H+ + 2-isopropyl-3-oxosuccinate => CO2 + 4MOP  (cyrosol)
   Genes: unknown gene

7. 2 3 Dihydroxy 3 methylpentanoate NADP oxidoreductase (rxn03435), EC 1.1.1.86
   NADP + 2,3-Dihydroxy-3-methylvalerate <=> H+ + NADPH + (R)-3-Hydroxy-3-methyl-2-oxopentanoate  (cyrosol)

8. (S)-2-Aceto-2-hydroxybutanoate:NADP+ oxidoreductase (isomerizing) (rxn03436), EC 1.1.1.86
   2-Aceto-2-hydroxybutanoate <=> (R)-3-Hydroxy-3-methyl-2-oxopentanoate  (cyrosol)

9. 2 3 Dihydroxy 3 methylbutanoate NADP oxidoreductase (rxn03068), EC 1.1.1.86
   NADP + 2,3-Dihydroxy-isovalerate <=> H+ + NADPH + 2-Oxo-3-hydroxyisovalerate  (cyrosol)